One subsystem of AGORA2 Blautia torques ERR1204037, a genome-scale metabolic model of Blautia torques ERR1204037, version 2.01: 3 reactions and 3 genes.

reaction | equation | compartment | EC | gene rule | PMID
Guanine Phosphoribosyltransferase | Guanine + 5-Phospho-alpha-D-ribose 1-diphosphate => GMP + Diphosphate | cytosol | 2.4.2.22, 2.4.2.7, 2.4.2.8 | ERR1204037.contigs.RAST.CDS.2618 or ERR1204037.contigs.RAST.CDS.1099 | -
Hypoxanthine Phosphoribosyltransferase (Hypoxanthine) | Hypoxanthine + 5-Phospho-alpha-D-ribose 1-diphosphate => IMP + Diphosphate | cytosol | 2.4.2.8 | ERR1204037.contigs.RAST.CDS.2618 or ERR1204037.contigs.RAST.CDS.1099 | -
uracil phosphoribosyltransferase | 5-Phospho-alpha-D-ribose 1-diphosphate + uracil => Diphosphate + UMP | cytosol | 2.4.2.9 | unknown gene and ERR1204037.contigs.RAST.CDS.532 | -

Genes: ERR1204037.contigs.RAST.CDS.2618, ERR1204037.contigs.RAST.CDS.1099, ERR1204037.contigs.RAST.CDS.532

Subsystem: Nucleotide salvage pathway